One subsystem of EMBL GEMs Slackia piriformis YIT 12062, a genome-scale metabolic model of Slackia piriformis YIT 12062: 4 reactions and 6 genes.
The model file names no subsystems; reactions are grouped by the subsystem or pathway that their identifiers have in BiGG, VMH, KEGG or MetaCyc, so a group may be only a fragment of its pathway.

- ATP + CoA + 4-Hydroxyphenylacetate → AMP + Diphosphate + 4 Hydroxyphenylacetyl CoA C29H42N7O18P3S in the cytosol. Phenylacetate-CoA ligase (hydroxyphenylacetate) (EC 6.2.1.-), encoded by HMPREF9451_RS03825 [WP_009138993_1] or HMPREF9451_RS07790 [WP_009139760_1] or WP_040626012.1.
- ATP + CoA + Indole 3 acetate → AMP + Diphosphate + S-2-(indol-3-yl)acetyl-CoA in the cytosol. Phenylacetate-CoA ligase (indoleacetate), encoded by HMPREF9451_RS03825 [WP_009138993_1] or HMPREF9451_RS07790 [WP_009139760_1] or WP_040626012.1.
- Glyceraldehyde 3-phosphate + L-Glutamine + Alpha-D-Ribose 5-phosphate → L-Glutamate + H+ + 3 H2O + Phosphate + Pyridoxal 5'-phosphate in the cytosol. Pyridoxal-5-phosphate synthase, encoded by pdxS [WP_009138798_1] and WP_009138799.1.
- N2-Acetyl-L-ornithine + L-Glutamate ⇌ N-Acetyl-L-glutamate + Ornithine in the cytosol. Ornithine transacetylase (EC 2.3.1.35), encoded by HMPREF9451_RS07235 [WP_009139648_1].

Genes: HMPREF9451_RS07235, HMPREF9451_RS03825, HMPREF9451_RS07790, WP_040626012.1, pdxS, WP_009138799.1

Subsystem: Amino Acid Metabolism